Model Exported from COBRA Toolbox (emilpaulitz/PCM): MetaCyc:sucrose biosynthesis I (from photosynthesis)
Organism: an organism or community that the file does not name
19 reactions and 9 genes.

1. D-Fructose-1,6-bisphosphate 1-phosphohydrolase (R00762), EC 3.1.3.11
   H2O, water + Fructose 1,6-bisphosphate + 4.18011 prot_G00866 -> Orthophosphate + 2 H+, proton + D-Fructose 6-phosphate  (chloroplast)
   Genes: ATAre_2_3G49240

2. D-glyceraldehyde-3-phosphate:NAD+ oxidoreductase (phosphorylating) (reversible) (R01061_REV_EXP_1), EC 1.2.1.12, 1.2.1.59
   NADH + H+, proton + 3-Phospho-D-glyceroyl phosphate + 0.140667 prot_G00133 -> Orthophosphate + Glyceraldehyde 3-phosphate + NAD+  (chloroplast)
   Genes: ATAre_2_1G24940

3. D-glyceraldehyde-3-phosphate:NAD+ oxidoreductase (phosphorylating) (R01061_EXP_1), EC 1.2.1.12, 1.2.1.59
   Orthophosphate + Glyceraldehyde 3-phosphate + NAD+ + 0.0862292 prot_G00133 -> NADH + H+, proton + 3-Phospho-D-glyceroyl phosphate  (chloroplast)
   Genes: ATAre_2_1G24940

4. D-glyceraldehyde-3-phosphate:NAD+ oxidoreductase (phosphorylating) (reversible) (R01061_REV_EXP_2), EC 1.2.1.12, 1.2.1.59
   NADH + H+, proton + 3-Phospho-D-glyceroyl phosphate + 0.140475 prot_G00190 -> Orthophosphate + Glyceraldehyde 3-phosphate + NAD+  (chloroplast)
   Genes: ATAre_2_1G71160

5. D-glyceraldehyde-3-phosphate:NAD+ oxidoreductase (phosphorylating) (R01061_EXP_2), EC 1.2.1.12, 1.2.1.59
   Orthophosphate + Glyceraldehyde 3-phosphate + NAD+ + 0.0861111 prot_G00190 -> NADH + H+, proton + 3-Phospho-D-glyceroyl phosphate  (chloroplast)
   Genes: ATAre_2_1G71160

6. D-fructose-1,6-bisphosphate D-glyceraldehyde-3-phosphate-lyase (glycerone-phosphate-forming) (reversible) (R01068_REV_EXP_1), EC 4.1.2.13
   4 H+, proton + glycerone phosphate + Glyceraldehyde 3-phosphate + 1.22417 prot_G00634 -> Fructose 1,6-bisphosphate  (chloroplast)
   Genes: ATAre_2_2G10140

7. D-fructose-1,6-bisphosphate D-glyceraldehyde-3-phosphate-lyase (glycerone-phosphate-forming) (R01068_EXP_1), EC 4.1.2.13
   Fructose 1,6-bisphosphate + 0.151835 prot_G00634 -> 4 H+, proton + glycerone phosphate + Glyceraldehyde 3-phosphate  (chloroplast)
   Genes: ATAre_2_2G10140

8. D-fructose-1,6-bisphosphate D-glyceraldehyde-3-phosphate-lyase (glycerone-phosphate-forming) (reversible) (R01068_REV_EXP_2), EC 4.1.2.13
   4 H+, proton + glycerone phosphate + Glyceraldehyde 3-phosphate + 1.23965 prot_G00427 -> Fructose 1,6-bisphosphate  (chloroplast)
   Genes: ATAre_2_2G21200

9. D-fructose-1,6-bisphosphate D-glyceraldehyde-3-phosphate-lyase (glycerone-phosphate-forming) (R01068_EXP_2), EC 4.1.2.13
   Fructose 1,6-bisphosphate + 0.153755 prot_G00427 -> 4 H+, proton + glycerone phosphate + Glyceraldehyde 3-phosphate  (chloroplast)
   Genes: ATAre_2_2G21200

10. D-fructose-1,6-bisphosphate D-glyceraldehyde-3-phosphate-lyase (glycerone-phosphate-forming) (reversible) (R01068_REV_EXP_3), EC 4.1.2.13
   4 H+, proton + glycerone phosphate + Glyceraldehyde 3-phosphate + 1.24274 prot_G01193 -> Fructose 1,6-bisphosphate  (chloroplast)
   Genes: ATAre_2_4G45800

11. D-fructose-1,6-bisphosphate D-glyceraldehyde-3-phosphate-lyase (glycerone-phosphate-forming) (R01068_EXP_3), EC 4.1.2.13
   Fructose 1,6-bisphosphate + 0.154139 prot_G01193 -> 4 H+, proton + glycerone phosphate + Glyceraldehyde 3-phosphate  (chloroplast)
   Genes: ATAre_2_4G45800

12. ATP:3-phospho-D-glycerate 1-phosphotransferase (reversible) (R01512_REV_EXP_1), EC 2.7.2.3
   Adenosine 5-diphosphate + 3-Phospho-D-glyceroyl phosphate + 0.00435941 prot_G00356 -> Adenosine 5-triphosphate + 3-Phosphoglycerate  (chloroplast)
   Genes: ATAre_2_1G50420

13. ATP:3-phospho-D-glycerate 1-phosphotransferase (R01512_EXP_1), EC 2.7.2.3
   Adenosine 5-triphosphate + 3-Phosphoglycerate + 0.135518 prot_G00356 -> Adenosine 5-diphosphate + 3-Phospho-D-glyceroyl phosphate  (chloroplast)
   Genes: ATAre_2_1G50420

14. ATP:3-phospho-D-glycerate 1-phosphotransferase (reversible) (R01512_REV_EXP_2), EC 2.7.2.3
   Adenosine 5-diphosphate + 3-Phospho-D-glyceroyl phosphate + 0.00436922 prot_G00824 -> Adenosine 5-triphosphate + 3-Phosphoglycerate  (chloroplast)
   Genes: ATAre_2_3G21550

15. ATP:3-phospho-D-glycerate 1-phosphotransferase (R01512_EXP_2), EC 2.7.2.3
   Adenosine 5-triphosphate + 3-Phosphoglycerate + 0.135823 prot_G00824 -> Adenosine 5-diphosphate + 3-Phospho-D-glyceroyl phosphate  (chloroplast)
   Genes: ATAre_2_3G21550

16. UDP-glucose:D-fructose-6-phosphate 2-alpha-D-glucosyltransferase (R00766), EC 2.4.1.14
   UDP-Glucose + D-Fructose 6-phosphate + 0.448082 prot_standard -> Uridine diphosphate + H+, proton + Sucrose 6'-phosphate  (chloroplast)
   Note: Evidence and GPR from Uniprot or BRENDA

17. sucrose-6F-phosphate phosphohydrolase (R00805), EC 3.1.3.24
   H2O, water + Sucrose 6'-phosphate + 0.448082 prot_standard -> Orthophosphate + 2 H+, proton + Sucrose  (chloroplast)
   Note: Evidence and GPR from Uniprot or BRENDA

18. alpha-D-Glucose 6-phosphate ketol-isomerase (reversible) (R02740_REV), EC 5.3.1.9
   D-Fructose 6-phosphate + 0.0239568 prot_G01040 -> alpha-D-Glucose 6-phosphate  (chloroplast)
   Genes: ATAre_2_4G31440

19. alpha-D-Glucose 6-phosphate ketol-isomerase (R02740), EC 5.3.1.9
   alpha-D-Glucose 6-phosphate + 0.00467626 prot_G01040 -> D-Fructose 6-phosphate  (chloroplast)
   Genes: ATAre_2_4G31440